bigg_universe (cdanielmachado/carveme): Transport, Lysosomal
Organism: an organism or community that the file does not name
123 reactions.
The model file names no subsystems; reactions are grouped by the subsystem or pathway that their identifiers have in BiGG, VMH, KEGG or MetaCyc, so a group may be only a fragment of its pathway.

- 10-formyltetrahydrofolate-[Glu](5) [cytosol] <-> 10-formyltetrahydrofolate-[Glu](5) [lysosome]. 5-glutamyl-10FTHF transport, lysosomal, no gene assigned. MetaNetX MNXR94668.
- 10-formyltetrahydrofolate-[Glu](6) [cytosol] <-> 10-formyltetrahydrofolate-[Glu](6) [lysosome]. 6-glutamyl-10FTHF transport, lysosomal, no gene assigned. MetaNetX MNXR94669.
- 10-formyltetrahydrofolate-[Glu](7) [cytosol] <-> 10-formyltetrahydrofolate-[Glu](7) [lysosome]. 7-glutamyl-10FTHF transport, lysosomal, no gene assigned. MetaNetX MNXR94670.
- 10-Formyltetrahydrofolate [cytosol] <-> 10-Formyltetrahydrofolate [lysosome]. 10-Formyltetrahydrofolate lysosomal transport via diffusion, no gene assigned. MetaNetX MNXR94672.
- Pentaglutamyl folate (DHF) [cytosol] <-> Pentaglutamyl folate (DHF) [lysosome]. 5-glutamyl-DHF transport, lysosomal, no gene assigned. MetaNetX MNXR95068.
- Pentaglutamyl folate (THF) [cytosol] <-> Pentaglutamyl folate (THF) [lysosome]. 5-glutamyl-THF transport, lysosomal, no gene assigned. MetaNetX MNXR95093.
- Haxglutamyl folate (DHF) [cytosol] <-> Haxglutamyl folate (DHF) [lysosome]. 6-glutamyl-DHF transport, lysosomal, no gene assigned. MetaNetX MNXR95096.
- Hexaglutamyl folate (THF) [cytosol] <-> Hexaglutamyl folate (THF) [lysosome]. 6-glutamyl-THF transport, lysosomal, no gene assigned. MetaNetX MNXR95105.
- Heptaglutamyl folate (DHF) [cytosol] <-> Heptaglutamyl folate (DHF) [lysosome]. 7-glutamyl-DHF transport, lysosomal, no gene assigned. MetaNetX MNXR95109.
- Heptaglutamyl folate (THF) [cytosol] <-> Heptaglutamyl folate (THF) [lysosome]. 7-glutamyl-THF transport, lysosomal, no gene assigned. MetaNetX MNXR95112.
- 4-Aminobutanoate [lysosome] + H+ [lysosome] <-> 4-Aminobutanoate [cytosol] + H+ [cytosol]. 4-aminobutyrate reversible transport in via proton symport (lysosome), no gene assigned. Rhea 28915, 28916; MetaNetX MNXR94994.
- Alpha GalNAc globoside (homo sapiens) [cytosol] <-> Alpha GalNAc globoside (homo sapiens) [lysosome]. Acgagbside hs intracellular transport, no gene assigned. MetaNetX MNXR95231.
- Alpha GalNAc globoside [cytosol] <-> Alpha GalNAc globoside [lysosome]. Acgagbside hs intracellular transport, no gene assigned. MetaNetX MNXR95232.
- N-Acetyl-D-galactosamine [lysosome] <-> N-Acetyl-D-galactosamine [cytosol]. N-acetyl-galactosamine lysosomal efflux, no gene assigned. MetaNetX MNXR95244.
- N-Acetyl-D-glucosamine [lysosome] <-> N-Acetyl-D-glucosamine [cytosol]. N-acetyl-glucosamine lysosomal efflux, no gene assigned. MetaNetX MNXR95252.
- Beta GalNAc globoside (homo sapiens) [cytosol] <-> Beta GalNAc globoside (homo sapiens) [lysosome]. Acgbgbside hs intracellular transport, no gene assigned. MetaNetX MNXR95254.
- Beta GalNAc globoside [cytosol] <-> Beta GalNAc globoside [lysosome]. Acgbgbside hs intracellular transport, no gene assigned. MetaNetX MNXR95255.
- N-Acetylneuraminate [cytosol] + H+ [cytosol] <-> N-Acetylneuraminate [lysosome] + H+ [lysosome]. N-acetylneuraminate transport into lysososme, no gene assigned. Rhea 28987, 28988; MetaNetX MNXR95291.
- Adenine [lysosome] <-> Adenine [cytosol]. Adenine facilated transport from lysosome, no gene assigned. MetaNetX MNXR95445.
- Adenosine [lysosome] <-> Adenosine [cytosol]. Adenosine facilated transport from lysosome, no gene assigned. MetaNetX MNXR95460.
- L-Alanine [lysosome] + H+ [lysosome] <-> L-Alanine [cytosol] + H+ [cytosol]. L-alanine reversible transport via proton symport (lysosome), no gene assigned. Rhea 29443, 29444; MetaNetX MNXR95704.
- ATP [cytosol] + H2O [cytosol] + 3 H+ [cytosol] <-> ADP [cytosol] + 4 H+ [lysosome] + Phosphate [cytosol]. V-type ATPase, H+ transporting, lysosomal (EC 3.6.3.14), no gene assigned. MetaNetX MNXR96136.
- ATP [cytosol] + H2O [cytosol] <-> ADP [cytosol] + H+ [lysosome] + Phosphate [cytosol]. V-Type ATPase, H+ Transporting, Lysosomal, no gene assigned.
- Choline phosphate [cytosol] <-> Choline phosphate [lysosome]. Choline phosphate intracellular transport, no gene assigned. MetaNetX MNXR96703.
- CoA [cytosol] <-> CoA [lysosome]. CoA transport in lysosome via diffusion, no gene assigned. MetaNetX MNXR96815.
- Cervonic acid, C22:6 n-3 [lysosome] <-> Cervonic acid, C22:6 n-3 [cytosol]. Intracellular Transport of Cervonic Acid, C22:6 N-3, no gene assigned.
- Chondroitin sulfate A (GalNAc4S-GlcA) proteoglycan [extracellular space] <-> Chondroitin sulfate A (GalNAc4S-GlcA) proteoglycan [lysosome]. Chondroitin sulfate A transport, extracellular to lysosome, no gene assigned. MetaNetX MNXR96930.
- Chondroitin sulfate B / dermatan sulfate (IdoA2S-GalNAc4S) proteoglycan [extracellular space] <-> Chondroitin sulfate B / dermatan sulfate (IdoA2S-GalNAc4S) proteoglycan [lysosome]. Chondroitin sulfate B transport, extracellular to lysosome, no gene assigned. MetaNetX MNXR96931.
- Chondroitin sulfate C (GalNAc6S-GlcA) proteoglycan [extracellular space] <-> Chondroitin sulfate C (GalNAc6S-GlcA) proteoglycan [lysosome]. Chondroitin sulfate C transport, extracellular to lysosome, no gene assigned. MetaNetX MNXR96932.
- Chondroitin sulfate D (GlcNAc6S-GlcA2S) proteoglycan [extracellular space] <-> Chondroitin sulfate D (GlcNAc6S-GlcA2S) proteoglycan [lysosome]. Chondroitin sulfate D transport, extracellular to lysosome, no gene assigned. MetaNetX MNXR96933.
- Chondroitin sulfate E (GalNAc4,6diS-GlcA) proteoglycan [extracellular space] <-> Chondroitin sulfate E (GalNAc4,6diS-GlcA) proteoglycan [lysosome]. Chondroitin sulfate E transport, extracellular to lysosome, no gene assigned. MetaNetX MNXR96934.
- Cytidine [lysosome] <-> Cytidine [cytosol]. Cytidine facilated transport from lysosome, no gene assigned. MetaNetX MNXR97043.
- D-Alanine [lysosome] + H+ [lysosome] <-> D-Alanine [cytosol] + H+ [cytosol]. D-alanine transport via proton symport (lysosome), no gene assigned. Rhea 28903, 28904; MetaNetX MNXR97135.
- 7,8-Dihydrofolate [cytosol] <-> 7,8-Dihydrofolate [lysosome]. Dihydrofolate reversible lysosomal transport, no gene assigned. MetaNetX MNXR97404.
- Digalactosylceramide [cytosol] <-> Digalactosylceramide [lysosome]. Digalside hs intracellular transport, no gene assigned. MetaNetX MNXR97461.
- Digalactosylceramide [cytosol] <-> Digalactosylceramide [lysosome]. Digalside hs intracellular transport, no gene assigned. MetaNetX MNXR97462.
- Dephospho-CoA [lysosome] <-> Dephospho-CoA [cytosol]. Dephospho-CoA transport from lysosome via diffusion, no gene assigned. MetaNetX MNXR97764.
- Formaldehyde [lysosome] <-> Formaldehyde [cytosol]. Formaldehyde transport via diffusion (lysosomall), no gene assigned. MetaNetX MNXR99238.
- L-Fucose [lysosome] <-> L-Fucose [cytosol]. L-fucose efflux from lysosome, no gene assigned. MetaNetX MNXR99704.
- Galactosyl glucosyl ceramide [cytosol] <-> Galactosyl glucosyl ceramide [lysosome]. Galgluside hs intracellular transport, no gene assigned. MetaNetX MNXR99974.
- Galactosyl glucosyl ceramide [cytosol] <-> Galactosyl glucosyl ceramide [lysosome]. Galgluside hs intracellular transport, no gene assigned. MetaNetX MNXR99975.
- Galactocerebroside (homo sapiens) [cytosol] <-> Galactocerebroside (homo sapiens) [lysosome]. Galactocerebroside intracellular transport, no gene assigned. MetaNetX MNXR100012.
- D-galactosyl-N-acylsphingosine [cytosol] <-> D-galactosyl-N-acylsphingosine [lysosome]. Galactocerebroside intracellular transport, no gene assigned. MetaNetX MNXR100013.
- D-Galactose [lysosome] <-> D-Galactose [cytosol]. Galactose efflux from lysosome, no gene assigned. Rhea 34915, 34916; MetaNetX MNXR100025.
- Globoside (homo sapiens) [cytosol] <-> Globoside (homo sapiens) [lysosome]. Globoside intracellular transport, no gene assigned. MetaNetX MNXR100058.
- Globoside [cytosol] <-> Globoside [lysosome]. Globoside intracellular transport, no gene assigned. MetaNetX MNXR100059.
- GD1b (homo sapiens) [cytosol] <-> GD1b (homo sapiens) [lysosome]. Transport of Gd1B, no gene assigned.
- GD3 (homo sapiens) [lysosome] <-> GD3 (homo sapiens) [cytosol]. Transport of Gd3, Lysosomal, no gene assigned.
- D-Glucuronate [cytosol] + H+ [cytosol] <-> D-Glucuronate [lysosome] + H+ [lysosome]. Glucuronate transport into lysososme, no gene assigned. Rhea 28955, 28956; MetaNetX MNXR100234.
- D-Glucose [lysosome] <-> D-Glucose [cytosol]. Glucose efflux from lysosome, no gene assigned. MetaNetX MNXR100188.
- L-Glutamate [lysosome] <-> L-Glutamate [cytosol]. Glutamate transport, lysosomal, no gene assigned. MetaNetX MNXR100301.
- Glycine [lysosome] + H+ [lysosome] <-> Glycine [cytosol] + H+ [cytosol]. Glycine reversible transport via proton symport (lysosome), no gene assigned. Rhea 28899, 28900; MetaNetX MNXR100368.
- Guanosine [lysosome] <-> Guanosine [cytosol]. Guanosine facilated transport from lysosome, no gene assigned. MetaNetX MNXR100433.
- Hydrogen peroxide [cytosol] <-> Hydrogen peroxide [lysosome]. Hydrogen peroxide lysosomal transport via diffusion, no gene assigned. MetaNetX MNXR98640.
- H2O [cytosol] <-> H2O [lysosome]. H2O transport, lysosomal, no gene assigned. Rhea 29667, 29668; MetaNetX MNXR98641.
- Hyaluronan [extracellular space] <-> Hyaluronan [lysosome]. Hyaluronan transport, extracellular to lysosome (EC 3.2.1.35), no gene assigned. MetaNetX MNXR100564.
- Glucocerebroside (homo sapiens) [cytosol] <-> Glucocerebroside (homo sapiens) [lysosome]. HMR 0769, no gene assigned.
- Ganglioside GM1 (homo sapiens) [cytosol] <-> Ganglioside GM1 (homo sapiens) [lysosome]. HMR 0831, no gene assigned.
- Psychosine(1+); Galactosylsphingosine [cytosol] <-> Psychosine(1+); Galactosylsphingosine [lysosome]. HMR 0913, no gene assigned.
- 4,17 dihydroxy estradiol [cytosol] <-> 4,17 dihydroxy estradiol [lysosome]. HMR 2087, no gene assigned.
- 17beta-estradiol-3,4-semiquinone [cytosol] <-> 17beta-estradiol-3,4-semiquinone [lysosome]. HMR 2090, no gene assigned.
- Cholesterol ester (from FULLR2) [lysosome] <-> Cholesterol ester (from FULLR2) [endoplasmic reticulum]. HMR 3597, no gene assigned.
- Protein-linked serine residue (glycosaminoglycan attachment site) [cytosol] <-> Protein-linked serine residue (glycosaminoglycan attachment site) [lysosome]. HMR 7199, no gene assigned.
- Protein-linked serine residue (glycosaminoglycan attachment site) [lysosome] <-> Protein-linked serine residue (glycosaminoglycan attachment site) [endoplasmic reticulum]. HMR 7198, no gene assigned.
- AMP [cytosol] <-> AMP [lysosome]. HMR 7711, no gene assigned.
- UMP [cytosol] <-> UMP [lysosome]. HMR 7715, no gene assigned.
- CMP [cytosol] <-> CMP [lysosome]. HMR 7720, no gene assigned.
- DTMP [cytosol] <-> DTMP [lysosome]. HMR 7724, no gene assigned.
- GMP [cytosol] <-> GMP [lysosome]. HMR 7727, no gene assigned.
- Maltose [cytosol] <-> Maltose [lysosome]. HMR 8588, no gene assigned.
- Maltotriose [cytosol] <-> Maltotriose [lysosome]. HMR 8590, no gene assigned.
- Heparan sulfate proteoglycan [extracellular space] <-> Heparan sulfate proteoglycan [lysosome]. Heparan sulfate transport, extracellular to lysosome, no gene assigned. MetaNetX MNXR100739.
- Hypoxanthine [lysosome] <-> Hypoxanthine [cytosol]. Hypoxanthine facilated transport from lysosome, no gene assigned. MetaNetX MNXR100749.
- H+ [cytosol] + L-Iduronate [cytosol] <-> H+ [lysosome] + L-Iduronate [lysosome]. Iduronate transport into lysososme, no gene assigned. MetaNetX MNXR100806.
- Inosine [lysosome] <-> Inosine [cytosol]. Inosine facilated transport from lysosome, no gene assigned. MetaNetX MNXR100849.
- Keratan sulfate II (core 2-linked) [extracellular space] <-> Keratan sulfate II (core 2-linked) [lysosome]. Keratan sulfate II (core 2) transport, extracellular to lysosome, no gene assigned. MetaNetX MNXR100943.
- Keratan sulfate II (core 4-linked) [extracellular space] <-> Keratan sulfate II (core 4-linked) [lysosome]. Keratan sulfate II (core 4) transport, extracellular to lysosome, no gene assigned. MetaNetX MNXR100944.
- Keratan sulfate I [extracellular space] <-> Keratan sulfate I [lysosome]. Keratan sulfate I transport, extracellular to lysosome, no gene assigned. MetaNetX MNXR100945.
- Lactose [cytosol] <-> Lactose [lysosome]. Lactose transport from cytosol to lysosome (via autophagocytosis), no gene assigned. MetaNetX MNXR101027.
- D-Mannose [lysosome] <-> D-Mannose [cytosol]. Mannose efflux from lysosome, no gene assigned. MetaNetX MNXR101402.
- Methanol [cytosol] <-> Methanol [lysosome]. Methanol transporter, lysosome, no gene assigned. Rhea 34871, 34872; MetaNetX MNXR101464.
- N-Acetyl-beta-D-glucosaminyl-1,2-alpha-D-mannosyl-1,3-(N-acetyl-beta-D-glucosaminyl-1,2-alpha-D-mannosyl-1,6)-(N-acetyl-beta-D-glucosaminyl-1,4)-beta-D-mannosyl-1,4-N-acetyl-beta-D-glucosaminyl-R [extracellular space] <-> N-Acetyl-beta-D-glucosaminyl-1,2-alpha-D-mannosyl-1,3-(N-acetyl-beta-D-glucosaminyl-1,2-alpha-D-mannosyl-1,6)-(N-acetyl-beta-D-glucosaminyl-1,4)-beta-D-mannosyl-1,4-N-acetyl-beta-D-glucosaminyl-R [lysosome]. N2m2nmasn transport, extracellular to lysosome, no gene assigned. MetaNetX MNXR101795.
- H+ [lysosome] + D-Proline [lysosome] <-> H+ [cytosol] + D-Proline [cytosol]. D-proline reversible transport via proton symport (lysosome), no gene assigned. MetaNetX MNXR103188.
- H+ [lysosome] + L-Proline [lysosome] <-> H+ [cytosol] + L-Proline [cytosol]. L-proline reversible transport via proton symport (lysosome), no gene assigned. Rhea 28963, 28964; MetaNetX MNXR103211.
- Rtotal c [cytosol] <-> Rtotal c [lysosome]. Fatty acid intracellular transport, no gene assigned. Rhea 38879, 38880; MetaNetX MNXR127302.
- PA6 [extracellular space] <-> PA6 [lysosome]. S2l2fn2m2masn transport, extracellular to lysosome, no gene assigned. MetaNetX MNXR104153.
- De-Fuc form of PA6 [extracellular space] <-> De-Fuc form of PA6 [lysosome]. S2l2n2m2masn transport, extracellular to lysosome, no gene assigned. MetaNetX MNXR104154.
- Sulfatide galactocerebroside (homo sapiens) [cytosol] <-> Sulfatide galactocerebroside (homo sapiens) [lysosome]. Sgalside hs intracellular transport, no gene assigned. MetaNetX MNXR104359.
- Sulfatide galactocerebroside [cytosol] <-> Sulfatide galactocerebroside [lysosome]. Sgalside hs intracellular transport, no gene assigned. MetaNetX MNXR104360.
- Sulfate [lysosome] <-> Sulfate [cytosol]. Sulfate transport (lysosome), no gene assigned. Rhea 34983, 34984; MetaNetX MNXR104469.
- Sphingosine cytosol [cytosol] <-> Sphingosine cytosol [lysosome]. Sphingosine intracellular transport, no gene assigned. MetaNetX MNXR104484.
- Sphingomyelin (homo sapiens) [cytosol] <-> Sphingomyelin (homo sapiens) [lysosome]. Sphingomyelin intracellular transport, no gene assigned. MetaNetX MNXR104488.
- Sphingomyelin (homo sapiens) [lysosome] <-> Sphingomyelin (homo sapiens) [endoplasmic reticulum]. HMR 5249, no gene assigned.
- Sphingomyelin betaine [cytosol] <-> Sphingomyelin betaine [lysosome]. Sphingomyelin intracellular transport, no gene assigned. MetaNetX MNXR104489.
- Trihexosyl ceramide (homo sapiens) [cytosol] <-> Trihexosyl ceramide (homo sapiens) [lysosome]. Trihexosyl Ceramide Transport, Lysosomal, no gene assigned.
- 5,6,7,8-Tetrahydrofolate [cytosol] <-> 5,6,7,8-Tetrahydrofolate [lysosome]. 5,6,7,8-Tetrahydrofolate transport, diffusion, lysosomal, no gene assigned. MetaNetX MNXR104812.
- Thymidine [lysosome] <-> Thymidine [cytosol]. Thymidine facilated transport from lysosome, no gene assigned. MetaNetX MNXR104821.
- Timnodonic acid C20:5, n-3 [lysosome] <-> Timnodonic acid C20:5, n-3 [cytosol]. Intracellular Transport of Timnodonic Acid, no gene assigned.
- UDP-N-acetyl-D-galactosamine [cytosol] <-> UDP-N-acetyl-D-galactosamine [lysosome]. Udpacgal intracellular transport, no gene assigned. MetaNetX MNXR105046.
- UDP [cytosol] <-> UDP [lysosome]. Udp intracellular transport, no gene assigned. MetaNetX MNXR105076.
- Uridine [lysosome] <-> Uridine [cytosol]. Uridine facilated transport from lysosome, no gene assigned. MetaNetX MNXR105165.
- 1-Linoleoyl-Cholesterol, Cholesterol-Ester (18:2, Delta 9, 12) [cytosol] <-> 1-Linoleoyl-Cholesterol, Cholesterol-Ester (18:2, Delta 9, 12) [lysosome]. Intracellular Transport of 1-Linoleoyl-Cholesterol, Cholesterol-Ester (18:2, Delta 9, 12), no gene assigned.
- 1-Gamma-Linolenoyl-Cholesterol, Cholesterol-Ester (18:3, Delta 6, 9, 12) [cytosol] <-> 1-Gamma-Linolenoyl-Cholesterol, Cholesterol-Ester (18:3, Delta 6, 9, 12) [lysosome]. Intracellular Transport of 1-Gamma-Linolenoyl-Cholesterol, Cholesterol-Ester (18:3, Delta 6, 9, 12), no gene assigned.
- 1-Timnodnoyl-Cholesterol, Cholesterol-Ester (20:5, Delta 5,8,11,14,17) [cytosol] <-> 1-Timnodnoyl-Cholesterol, Cholesterol-Ester (20:5, Delta 5,8,11,14,17) [lysosome]. Intracellular Transport of 1-Timnodnoyl-Cholesterol, Cholesterol-Ester (20:5, Delta 5, 8, 11, 14, 17), no gene assigned.
- Cholesteryl Docosahexanoate, Cholesterol-Ester (22:6, Delta 4,7,10,13,16,19) [cytosol] <-> Cholesteryl Docosahexanoate, Cholesterol-Ester (22:6, Delta 4,7,10,13,16,19) [lysosome]. Intracellular Transport of Cholesteryl Docosahexanoate, Cholesterol-Ester (22:6, Delta 4, 7, 10, 13, 16, 19), no gene assigned.
- D-Xylose [lysosome] <-> D-Xylose [cytosol]. Xylose efflux from lysosome, no gene assigned. MetaNetX MNXR105270.
- Arachidonic acid [lysosome] <-> Arachidonic acid [cytosol]. Transport reaction, no gene assigned. MetaNetX MNXR95918.
- Hexadecanoate (n-C16:0) [lysosome] <-> Hexadecanoate (n-C16:0) [cytosol]. Transport reaction, no gene assigned. Rhea 45256, 45257; MetaNetX MNXR99101.
- Stearidonic acid C18:4, n-3 [lysosome] <-> Stearidonic acid C18:4, n-3 [cytosol]. Solute carrier family 27 (fatty acid transporter), member 5 TCDB:4.C.1.1.5 TCDB:4.C.1.1.8, no gene assigned. MetaNetX MNXR104604.
- Linoleic acid (all cis C18:2) n-6 [lysosome] <-> Linoleic acid (all cis C18:2) n-6 [endoplasmic reticulum]. Vesicular transport, no gene assigned. Rhea 45264, 45265; MetaNetX MNXR101107.
- Linoleic acid (all cis C18:2) n-6 [lysosome] <-> Linoleic acid (all cis C18:2) n-6 [cytosol]. Vesicular transport, no gene assigned. Rhea 45264, 45265; MetaNetX MNXR101107.
- Chsterol c [lysosome] <-> Chsterol c [cytosol]. Vesicular transport, no gene assigned. Rhea 39747, 39748; MetaNetX MNXR96700.
- L-Histidine [lysosome] <-> L-Histidine [cytosol]. Vesicular transport, no gene assigned. MetaNetX MNXR100649.
- Phosphate [lysosome] <-> Phosphate [cytosol]. Facilitated diffusion, no gene assigned. Rhea 32823, 32824; MetaNetX MNXR102871.
- Gamma-linolenic acid [cytosol] <-> Gamma-linolenic acid [lysosome]. Vesicular transport, no gene assigned. MetaNetX MNXR101114.
- Gamma-linolenic acid [lysosome] <-> Gamma-linolenic acid [endoplasmic reticulum]. Vesicular transport, no gene assigned. MetaNetX MNXR101114.
- Octadecenoate (n-C18:1) [lysosome] <-> Octadecenoate (n-C18:1) [endoplasmic reticulum]. Vesicular transport, no gene assigned. Rhea 33655, 33656; MetaNetX MNXR99110.
- Octadecenoate (n-C18:1) [lysosome] <-> Octadecenoate (n-C18:1) [cytosol]. Vesicular transport, no gene assigned. Rhea 33655, 33656; MetaNetX MNXR99110.
- Hexadecenoate (n-C16:1) [cytosol] <-> Hexadecenoate (n-C16:1) [lysosome]. Vesicular transport, no gene assigned. MetaNetX MNXR99102.
- Alpha-Linolenic acid, C18:3, n-3 [cytosol] <-> Alpha-Linolenic acid, C18:3, n-3 [lysosome]. Vesicular transport, no gene assigned. MetaNetX MNXR101110.
- Alpha-Linolenic acid, C18:3, n-3 [lysosome] <-> Alpha-Linolenic acid, C18:3, n-3 [endoplasmic reticulum]. Vesicular transport, no gene assigned. MetaNetX MNXR101110.
- Dihomo-gamma-linolenic acid (n-6) [cytosol] <-> Dihomo-gamma-linolenic acid (n-6) [lysosome]. Vesicular transport, no gene assigned. MetaNetX MNXR97504.
- Dihomo-gamma-linolenic acid (n-6) [lysosome] <-> Dihomo-gamma-linolenic acid (n-6) [endoplasmic reticulum]. Vesicular transport, no gene assigned. MetaNetX MNXR97504.